Carbon metabolism - Candidatus Brocadia sp. Ega_18-Q3-R5-49_MAXAC.112v2
KEGG pathway broc01200
Organism: Candidatus Brocadia sp. Ega_18-Q3-R5-49_MAXAC.112v2 (Prokaryotes > Bacteria > Planctomycetota > Brocadia)
Derived from the reference map by orthology, which does not show that the pathway is active here.
Class: Pathway map

Carbon metabolism is the most basic aspect of life. This map presents an overall view of central carbon metabolism, where the number of carbons is shown for each compound denoted by a circle, excluding a cofactor (CoA, CoM, THF, or THMPT) that is replaced by an asterisk. The map contains carbon utilization pathways of glycolysis (map00010), pentose phosphate pathway (map00030), and citrate cycle (map00020), and six known carbon fixation pathways (map00710 and map00720) as well as some pathways of methane metabolism (map00680). The six carbon fixation pathways are: (1) reductive pentose phosphate cycle (Calvin cycle) in plants and cyanobacteria that perform oxygenic photosynthesis, (2) reductive citrate cycle in photosynthetic green sulfur bacteria and some chemolithoautotrophs, (3) 3-hydroxypropionate bi-cycle in photosynthetic green nonsulfur bacteria, two variants of 4-hydroxybutyrate pathways in Crenarchaeota called (4) hydroxypropionate-hydroxybutyrate cycle and (5) dicarboxylate-hydroxybutyrate cycle, and (6) reductive acetyl-CoA pathway in methanogenic bacteria.

[Pentose phosphate pathway (Pentose phosphate cycle) (module M00004, complete in this genome)]
1) beta-D-Glucose 6-phosphate => D-Glucono-1,5-lactone 6-phosphate. beta-D-Glucose 6-phosphate + NADP+ <=> D-Glucono-1,5-lactone 6-phosphate + NADPH + H+ (R02736, EC 1.1.1.363, 1.1.1.49). Catalysed by glucose-6-phosphate 1-dehydrogenase: IPI25_09110. Alternatively: beta-D-Glucose 6-phosphate + NAD+ <=> D-Glucono-1,5-lactone 6-phosphate + NADH + H+ (R10907, EC 1.1.1.363). Catalysed by glucose-6-phosphate 1-dehydrogenase: IPI25_09110.
2) D-Glucono-1,5-lactone 6-phosphate => 6-Phospho-D-gluconate. D-Glucono-1,5-lactone 6-phosphate + H2O <=> 6-Phospho-D-gluconate (R02035, EC 3.1.1.31). Catalysed by 6-phosphogluconolactonase: pgl (IPI25_09115).
3) 6-Phospho-D-gluconate => D-Ribulose 5-phosphate. 6-Phospho-D-gluconate + NADP+ <=> D-Ribulose 5-phosphate + CO2 + NADPH + H+ (R01528, EC 1.1.1.44). Catalysed by 6-phosphogluconate dehydrogenase: gnd (IPI25_09030). Alternatively: 6-Phospho-D-gluconate + NAD+ <=> D-Ribulose 5-phosphate + CO2 + NADH + H+ (R10221, EC 1.1.1.343). Catalysed by 6-phosphogluconate dehydrogenase: gnd.
4) D-Ribulose 5-phosphate <=> D-Xylulose 5-phosphate (R01529, EC 5.1.3.1). Catalysed by ribulose-phosphate 3-epimerase: rpe (IPI25_13290).
5) From the product of step 3: D-Ribulose 5-phosphate <=> D-Ribose 5-phosphate. D-Ribose 5-phosphate <=> D-Ribulose 5-phosphate (R01056, EC 5.3.1.6). Catalysed by ribose 5-phosphate isomerase B: rpiB (IPI25_08750).
6) D-Ribose 5-phosphate + D-Xylulose 5-phosphate <=> Sedoheptulose 7-phosphate + D-Glyceraldehyde 3-phosphate. Sedoheptulose 7-phosphate + D-Glyceraldehyde 3-phosphate <=> D-Ribose 5-phosphate + D-Xylulose 5-phosphate (R01641, EC 2.2.1.1). Catalysed by transketolase: tkt (IPI25_06730), IPI25_07235, IPI25_07240.
7) Sedoheptulose 7-phosphate + D-Glyceraldehyde 3-phosphate <=> D-Erythrose 4-phosphate + D-Fructose 6-phosphate (R08575, EC 2.2.1.2). Catalysed by transaldolase: fsa (IPI25_06700); transaldolase / glucose-6-phosphate isomerase: IPI25_11980.
8) D-Erythrose 4-phosphate + D-Xylulose 5-phosphate <=> D-Fructose 6-phosphate + D-Glyceraldehyde 3-phosphate. D-Fructose 6-phosphate + D-Glyceraldehyde 3-phosphate <=> D-Erythrose 4-phosphate + D-Xylulose 5-phosphate (R01067, EC 2.2.1.1). Catalysed by transketolase: tkt, IPI25_07235, IPI25_07240.
9) D-Fructose 6-phosphate <=> alpha-D-Glucose 6-phosphate. alpha-D-Glucose 6-phosphate <=> D-Fructose 6-phosphate (R13199, EC 5.3.1.9). Catalysed by glucose-6-phosphate isomerase: pgi (IPI25_11965); transaldolase / glucose-6-phosphate isomerase: IPI25_11980.
10) alpha-D-Glucose 6-phosphate <=> beta-D-Glucose 6-phosphate (R02739, EC 5.3.1.9). Catalysed by glucose-6-phosphate isomerase: pgi; transaldolase / glucose-6-phosphate isomerase: IPI25_11980.

[Reductive acetyl-CoA pathway (Wood-Ljungdahl pathway) (module M00377, complete in this genome)]
1) CO2 <=> CO. CO + H2O + 2 Oxidized ferredoxin <=> CO2 + 2 Reduced ferredoxin + 2 H+ (R07157, EC 1.2.7.4). Catalysed by anaerobic carbon-monoxide dehydrogenase iron sulfur subunit: IPI25_08500; anaerobic carbon-monoxide dehydrogenase catalytic subunit: cooS (IPI25_11085).
2) From the substrate of step 1: CO2 => Formate. Formate + NADP+ <=> CO2 + NADPH + H+ (R00134, EC 1.17.1.10). Catalysed by formate dehydrogenase (NADP+) alpha subunit: IPI25_00230, fdhF (IPI25_07710), fdhF (IPI25_08630); formate dehydrogenase (NADP+) beta subunit: IPI25_04935, IPI25_10400.
3) Formate + Tetrahydrofolate => 10-Formyltetrahydrofolate. Tetrahydrofolate + Formate + ATP <=> ADP + Orthophosphate + 10-Formyltetrahydrofolate (R00943, EC 6.3.4.3). Catalysed by formate--tetrahydrofolate ligase: IPI25_11120.
4) 10-Formyltetrahydrofolate => 5,10-Methenyltetrahydrofolate. 5,10-Methenyltetrahydrofolate + H2O <=> 10-Formyltetrahydrofolate + H+ (R01655, EC 3.5.4.9). Catalysed by methylenetetrahydrofolate dehydrogenase (NADP+) / methenyltetrahydrofolate cyclohydrolase: folD (IPI25_12015).
5) 5,10-Methenyltetrahydrofolate => 5,10-Methylenetetrahydrofolate. 5,10-Methylenetetrahydrofolate + NADP+ <=> 5,10-Methenyltetrahydrofolate + NADPH (R01220, EC 1.5.1.5). Catalysed by methylenetetrahydrofolate dehydrogenase (NADP+) / methenyltetrahydrofolate cyclohydrolase: folD.
6) 5,10-Methylenetetrahydrofolate => 5-Methyltetrahydrofolate. 5-Methyltetrahydrofolate + NAD+ <=> 5,10-Methylenetetrahydrofolate + NADH + H+ (R07168, EC 1.5.1.54). Catalysed by methylenetetrahydrofolate reductase (NADH): IPI25_11215.
7) CO + 5-Methyltetrahydrofolate => Tetrahydrofolate + Acetyl-CoA. 5-Methyltetrahydrofolate + Co(I) corrinoid protein + H+ <=> Methyl-Co(III) corrinoid protein + Tetrahydrofolate (R02289, EC 2.1.1.258). Catalysed by 5-methyltetrahydrofolate corrinoid/iron sulfur protein methyltransferase: IPI25_11050. Then: Acetyl-CoA + Co(I) corrinoid protein + H+ <=> CO + Methyl-Co(III) corrinoid protein + CoA (R08433, EC 2.3.1.169). Catalysed by acetyl-CoA synthase: cdhC (IPI25_11080). Alternatively: Tetrahydrofolate + Acetyl-CoA <=> 5-Methyltetrahydrofolate + CoA + CO (R10243, EC 2.1.1.258, 2.3.1.169). Catalysed by acetyl-CoA decarbonylase/synthase, CODH/ACS complex subunit delta: IPI25_11055; acetyl-CoA decarbonylase/synthase, CODH/ACS complex subunit gamma: IPI25_11070; acetyl-CoA synthase: cdhC; 5-methyltetrahydrofolate corrinoid/iron sulfur protein methyltransferase: IPI25_11050.

[Formaldehyde assimilation, ribulose monophosphate pathway (module M00345, complete in this genome)]
1) D-Ribulose 5-phosphate + Formaldehyde <=> D-arabino-Hex-3-ulose 6-phosphate (R05338, EC 4.1.2.43). Catalysed by 3-hexulose-6-phosphate synthase / 6-phospho-3-hexuloisomerase: IPI25_12570.
2) D-arabino-Hex-3-ulose 6-phosphate <=> D-Fructose 6-phosphate (R05339, EC 5.3.1.27). Catalysed by 6-phospho-3-hexuloisomerase: hxlB (IPI25_07160); 3-hexulose-6-phosphate synthase / 6-phospho-3-hexuloisomerase: IPI25_12570.
3) D-Fructose 6-phosphate => D-Fructose 1,6-bisphosphate. ATP + D-Fructose 6-phosphate <=> ADP + D-Fructose 1,6-bisphosphate (R00756, EC 2.7.1.11). Catalysed by ATP-dependent phosphofructokinase / diphosphate-dependent phosphofructokinase: IPI25_14035.
4) D-Fructose 1,6-bisphosphate <=> D-Glyceraldehyde 3-phosphate. D-Fructose 1,6-bisphosphate <=> Glycerone phosphate + D-Glyceraldehyde 3-phosphate (R01068, EC 4.1.2.13). Catalysed by fructose-bisphosphate aldolase, class II: fba (IPI25_11960).

[Citrate cycle, first carbon oxidation, oxaloacetate => 2-oxoglutarate (module M00010, complete in this genome)]
1) Oxaloacetate + Acetyl-CoA <=> Citrate. Citrate + CoA <=> Acetyl-CoA + H2O + Oxaloacetate (R00351, EC 2.3.3.3). Catalysed by citrate (Re)-synthase: IPI25_11365.
2) Citrate => Isocitrate. Citrate <=> cis-Aconitate + H2O (R01325, EC 4.2.1.3). Catalysed by aconitate hydratase: IPI25_10055. Then: Isocitrate <=> cis-Aconitate + H2O (R01900, EC 4.2.1.3). Catalysed by aconitate hydratase: IPI25_10055. Alternatively: Citrate <=> Isocitrate (R01324, EC 4.2.1.3). Catalysed by aconitate hydratase: IPI25_10055.
3) Isocitrate => 2-Oxoglutarate. Isocitrate + NADP+ <=> Oxalosuccinate + NADPH + H+ (R01899, EC 1.1.1.42). Catalysed by isocitrate dehydrogenase: icd (IPI25_14515). Then: Oxalosuccinate <=> 2-Oxoglutarate + CO2 (R00268, EC 1.1.1.42). Catalysed by isocitrate dehydrogenase: icd. Alternatively: Isocitrate + NADP+ <=> 2-Oxoglutarate + CO2 + NADPH + H+ (R00267, EC 1.1.1.42). Catalysed by isocitrate dehydrogenase: icd.

[Pyruvate oxidation, pyruvate => acetyl-CoA (module M00307, complete in this genome)]
1) Pyruvate + Thiamin diphosphate => 2-(alpha-Hydroxyethyl)thiamine diphosphate. Reaction R00014. No gene is listed for this step.
2) 2-(alpha-Hydroxyethyl)thiamine diphosphate + Enzyme N6-(lipoyl)lysine => [Dihydrolipoyllysine-residue acetyltransferase] S-acetyldihydrolipoyllysine + Thiamin diphosphate. Reaction R03270. No gene is listed for this step.
3) [Dihydrolipoyllysine-residue acetyltransferase] S-acetyldihydrolipoyllysine => Acetyl-CoA + Enzyme N6-(dihydrolipoyl)lysine. Reaction R02569. No gene is listed for this step.
  Alternative to steps 1-3: Pyruvate => Acetyl-CoA. Pyruvate + CoA + NAD+ <=> Acetyl-CoA + CO2 + NADH + H+ (R00209, EC 1.2.1.104). Catalysed by dihydrolipoyl dehydrogenase: IPI25_05765. Alternatively: 2 Reduced ferredoxin + Acetyl-CoA + CO2 + 2 H+ <=> 2 Oxidized ferredoxin + Pyruvate + CoA (R01196, EC 1.2.7.1, 1.2.7.11). Catalysed by pyruvate ferredoxin oxidoreductase alpha subunit: IPI25_13970; pyruvate ferredoxin oxidoreductase beta subunit: IPI25_13965; pyruvate ferredoxin oxidoreductase gamma subunit: IPI25_11140; 2-oxoglutarate/2-oxoacid ferredoxin oxidoreductase subunit alpha: IPI25_08440; 2-oxoglutarate/2-oxoacid ferredoxin oxidoreductase subunit beta: IPI25_08445, IPI25_10675; pyruvate-ferredoxin/flavodoxin oxidoreductase: nifJ (IPI25_12615). Alternatively: Pyruvate + CoA + Oxidized flavodoxin <=> Acetyl-CoA + CO2 + Reduced flavodoxin (R10866, EC 1.2.8.1). Catalysed by pyruvate-ferredoxin/flavodoxin oxidoreductase: nifJ.
4) Enzyme N6-(dihydrolipoyl)lysine => Enzyme N6-(lipoyl)lysine. Enzyme N6-(dihydrolipoyl)lysine + NAD+ <=> Enzyme N6-(lipoyl)lysine + NADH + H+ (R07618, EC 1.8.1.4). Catalysed by dihydrolipoyl dehydrogenase: IPI25_05765.

[Cysteine biosynthesis, serine => cysteine (module M00021, complete in this genome)]
1) L-Serine => O-Acetyl-L-serine. L-Serine + Acetyl-CoA <=> O-Acetyl-L-serine + CoA (R00586, EC 2.3.1.30). Catalysed by serine O-acetyltransferase: cysE (IPI25_14155).
2) O-Acetyl-L-serine + Hydrogen sulfide => L-Cysteine. O-Acetyl-L-serine + Hydrogen sulfide <=> L-Cysteine + Acetate (R00897, EC 2.5.1.47). Catalysed by cysteine synthase: cysK (IPI25_14160).

[CAM (Crassulacean acid metabolism), dark (module M00168, complete in this genome)]
1) Phosphoenolpyruvate + CO2 => Oxaloacetate. Orthophosphate + Oxaloacetate <=> H2O + Phosphoenolpyruvate + CO2 (R00345, EC 4.1.1.31). Catalysed by phosphoenolpyruvate carboxylase: IPI25_06985.
2) Oxaloacetate <=> (S)-Malate. (S)-Malate + NAD+ <=> Oxaloacetate + NADH + H+ (R00342, EC 1.1.1.37). Catalysed by malate dehydrogenase: mdh (IPI25_10810).

[Reductive citrate cycle (Arnon-Buchanan cycle) (module M00173, partly present)]
1) Acetyl-CoA <=> Pyruvate. Reaction R01196 (IPI25_13970, IPI25_13965, IPI25_11140, IPI25_08440, IPI25_08445, IPI25_10675, nifJ), as in the alternative to steps 1-3 of module M00307. Alternatively: Reaction R10866 (nifJ), as in the alternative to steps 1-3 of module M00307.
2) Pyruvate => Phosphoenolpyruvate. Reaction R00199 or R00206. No gene is listed for this step.
3) Phosphoenolpyruvate => Oxaloacetate. Reaction R00345 (IPI25_06985), as in step 1 of module M00168.
  Alternative to steps 2-3: Pyruvate => Oxaloacetate. ATP + Pyruvate + HCO3- <=> ADP + Orthophosphate + Oxaloacetate (R00344, EC 6.4.1.1). Catalysed by pyruvate carboxylase: IPI25_02380.
4) Oxaloacetate <=> (S)-Malate. Reaction R00342 (mdh), as in step 2 of module M00168.
5) (S)-Malate <=> Fumarate. (S)-Malate <=> Fumarate + H2O (R01082, EC 4.2.1.2). Catalysed by fumarate hydratase subunit beta: IPI25_10460.
6) Fumarate <=> Succinate. Quinone + Succinate <=> Hydroquinone + Fumarate (R02164, EC 1.3.5.1). Catalysed by succinate dehydrogenase iron-sulfur subunit: IPI25_10205; succinate dehydrogenase cytochrome b subunit: sdhC (IPI25_10795).
7) Succinate <=> Succinyl-CoA. ATP + Succinate + CoA <=> ADP + Orthophosphate + Succinyl-CoA (R00405, EC 6.2.1.5). Catalysed by succinyl-CoA synthetase alpha subunit: sucD (IPI25_11355); succinyl-CoA synthetase beta subunit: sucC (IPI25_11360).
8) Succinyl-CoA <=> 2-Oxoglutarate. 2 Reduced ferredoxin + Succinyl-CoA + CO2 + 2 H+ <=> 2 Oxidized ferredoxin + 2-Oxoglutarate + CoA (R01197, EC 1.2.7.11, 1.2.7.3). Catalysed by 2-oxoglutarate/2-oxoacid ferredoxin oxidoreductase subunit alpha: IPI25_08440; 2-oxoglutarate/2-oxoacid ferredoxin oxidoreductase subunit beta: IPI25_08445, IPI25_10675; 2-oxoglutarate ferredoxin oxidoreductase subunit delta: IPI25_08435, IPI25_10685; 2-oxoglutarate ferredoxin oxidoreductase subunit gamma: IPI25_10450, IPI25_10670.
9) 2-Oxoglutarate <=> Isocitrate. Reaction R00267 (icd), as in step 3 of module M00010.
10) Isocitrate => cis-Aconitate. Reaction R01900 (IPI25_10055), as in step 2 of module M00010.
11) cis-Aconitate => Citrate. Reaction R01325 (IPI25_10055), as in step 2 of module M00010.
12) Citrate => (3S)-Citryl-CoA. Reaction R01322. No gene is listed for this step.
13) (3S)-Citryl-CoA => Oxaloacetate + Acetyl-CoA. Reaction R00354. No gene is listed for this step.

[Reductive pentose phosphate cycle (Calvin cycle) (module M00165, partly present)]
1) CO2 + D-Ribulose 1,5-bisphosphate => 3-Phospho-D-glycerate. Reaction R00024. No gene is listed for this step.
2) 3-Phospho-D-glycerate <=> 3-Phospho-D-glyceroyl phosphate. ATP + 3-Phospho-D-glycerate <=> ADP + 3-Phospho-D-glyceroyl phosphate (R01512, EC 2.7.2.3). Catalysed by phosphoglycerate kinase: pgk (IPI25_13285).
3) 3-Phospho-D-glyceroyl phosphate <=> D-Glyceraldehyde 3-phosphate. D-Glyceraldehyde 3-phosphate + Orthophosphate + NAD+ <=> 3-Phospho-D-glyceroyl phosphate + NADH + H+ (R01061, EC 1.2.1.12). Catalysed by glyceraldehyde 3-phosphate dehydrogenase (phosphorylating): gap (IPI25_13280).
4) D-Glyceraldehyde 3-phosphate <=> Glycerone phosphate. Reaction R01015. No gene is listed for this step.
5) D-Glyceraldehyde 3-phosphate + Glycerone phosphate <=> D-Fructose 1,6-bisphosphate. Reaction R01068 (fba), as in step 4 of module M00345.
6) D-Fructose 1,6-bisphosphate => D-Fructose 6-phosphate. D-Fructose 1,6-bisphosphate + H2O <=> D-Fructose 6-phosphate + Orthophosphate (R00762, EC 3.1.3.11). Catalysed by fructose-1,6-bisphosphatase I: fbp (IPI25_09290).
7) D-Fructose 6-phosphate + D-Glyceraldehyde 3-phosphate <=> D-Erythrose 4-phosphate + D-Xylulose 5-phosphate. Reaction R01067 (tkt, IPI25_07235, IPI25_07240), as in step 8 of module M00004.
8) D-Erythrose 4-phosphate + Glycerone phosphate => Sedoheptulose 1,7-bisphosphate. Sedoheptulose 1,7-bisphosphate <=> Glycerone phosphate + D-Erythrose 4-phosphate (R01829, EC 4.1.2.13). Catalysed by fructose-bisphosphate aldolase, class II: fba.
9) From the product of step 7: D-Erythrose 4-phosphate + D-Fructose 6-phosphate <=> Sedoheptulose 7-phosphate + D-Glyceraldehyde 3-phosphate. Reaction R08575 (fsa, IPI25_11980), as in step 7 of module M00004.
10) From the product of step 8: Sedoheptulose 1,7-bisphosphate => Sedoheptulose 7-phosphate. Reaction R01845. No gene is listed for this step.
11) Sedoheptulose 7-phosphate + D-Glyceraldehyde 3-phosphate <=> D-Ribose 5-phosphate + D-Xylulose 5-phosphate. Reaction R01641 (tkt, IPI25_07235, IPI25_07240), as in step 6 of module M00004.
12) D-Ribose 5-phosphate <=> D-Ribulose 5-phosphate. Reaction R01056 (rpiB), as in step 5 of module M00004.
13) From the product of step 11: D-Xylulose 5-phosphate <=> D-Ribulose 5-phosphate. Reaction R01529 (rpe), as in step 4 of module M00004.
14) D-Ribulose 5-phosphate => D-Ribulose 1,5-bisphosphate. Reaction R01523. No gene is listed for this step.

[Glycolysis (Embden-Meyerhof pathway), glucose => pyruvate (module M00001, partly present)]
1) alpha-D-Glucose => alpha-D-Glucose 6-phosphate. ATP + alpha-D-Glucose <=> ADP + alpha-D-Glucose 6-phosphate (R01786, EC 2.7.1.2). Catalysed by glucokinase: IPI25_11145.
2) alpha-D-Glucose 6-phosphate <=> D-Fructose 6-phosphate. Reaction R13199 (pgi, IPI25_11980), as in step 9 of module M00004.
3) D-Fructose 6-phosphate => D-Fructose 1,6-bisphosphate. Reaction R00756 (IPI25_14035), as in step 3 of module M00345.
4) D-Fructose 1,6-bisphosphate <=> Glycerone phosphate + D-Glyceraldehyde 3-phosphate. Reaction R01068 (fba), as in step 4 of module M00345.
5) Glycerone phosphate <=> D-Glyceraldehyde 3-phosphate. Reaction R01015. No gene is listed for this step.
6) D-Glyceraldehyde 3-phosphate <=> 3-Phospho-D-glyceroyl phosphate. Reaction R01061 (gap), as in step 3 of module M00165.
7) 3-Phospho-D-glyceroyl phosphate <=> 3-Phospho-D-glycerate. Reaction R01512 (pgk), as in step 2 of module M00165.
8) 3-Phospho-D-glycerate <=> 2-Phospho-D-glycerate. 2-Phospho-D-glycerate <=> 3-Phospho-D-glycerate (R01518, EC 5.4.2.11, 5.4.2.12). Catalysed by 2,3-bisphosphoglycerate-dependent phosphoglycerate mutase: gpmA (IPI25_09540); 2,3-bisphosphoglycerate-independent phosphoglycerate mutase: IPI25_00465.
9) 2-Phospho-D-glycerate <=> Phosphoenolpyruvate. 2-Phospho-D-glycerate <=> Phosphoenolpyruvate + H2O (R00658, EC 4.2.1.11). Catalysed by enolase 1/2/3: eno (IPI25_06750).
10) Phosphoenolpyruvate => Pyruvate. ATP + Pyruvate <=> ADP + Phosphoenolpyruvate (R00200, EC 2.7.1.40). Catalysed by pyruvate kinase: pyk (IPI25_01165).

[Glycine cleavage system (module M00621, partly present)]
1) Glycine + Lipoylprotein <=> [Protein]-S8-aminomethyldihydrolipoyllysine + CO2 (R03425, EC 1.4.4.2). Catalysed by glycine cleavage system P protein (glycine dehydrogenase) subunit 1: gcvPA (IPI25_03910).
2) [Protein]-S8-aminomethyldihydrolipoyllysine + Tetrahydrofolate <=> Dihydrolipoylprotein + 5,10-Methylenetetrahydrofolate + Ammonia (R04125, EC 2.1.2.10). Catalysed by glycine cleavage system T protein (aminomethyltransferase): gcvT (IPI25_08800).
3) Dihydrolipoylprotein => Lipoylprotein. Dihydrolipoylprotein + NAD+ <=> Lipoylprotein + NADH + H+ (R03815, EC 1.8.1.4). Catalysed by dihydrolipoyl dehydrogenase: IPI25_05765.
4) From the substrate of step 2: Glycine + Tetrahydrofolate => Ammonia + 5,10-Methylenetetrahydrofolate. Glycine + Tetrahydrofolate + NAD+ <=> 5,10-Methylenetetrahydrofolate + Ammonia + CO2 + NADH + H+ (R01221, EC 1.4.1.27). Catalysed by glycine cleavage system P protein (glycine dehydrogenase) subunit 1: gcvPA; dihydrolipoyl dehydrogenase: IPI25_05765; glycine cleavage system T protein (aminomethyltransferase): gcvT; glycine cleavage system H protein: gcvH (IPI25_08805), IPI25_10775.

[Serine biosynthesis, glycerate-3P => serine (module M00020, partly present)]
1) 3-Phospho-D-glycerate => 3-Phosphonooxypyruvate. 3-Phospho-D-glycerate + NAD+ <=> 3-Phosphonooxypyruvate + NADH + H+ (R01513, EC 1.1.1.95). Catalysed by D-3-phosphoglycerate dehydrogenase / 2-oxoglutarate reductase: IPI25_12805.
2) 3-Phosphonooxypyruvate => O-Phospho-L-serine. Reaction R04173. No gene is listed for this step.
3) O-Phospho-L-serine => L-Serine. O-Phospho-L-serine + H2O <=> L-Serine + Orthophosphate (R00582, EC 3.1.3.3). Catalysed by phosphoserine phosphatase: IPI25_07140.

[Further reactions]
  Acetyl-CoA => Malonyl-CoA. ATP + Acetyl-CoA + HCO3- <=> ADP + Orthophosphate + Malonyl-CoA (R00742, EC 6.4.1.2). Catalysed by acetyl-CoA carboxylase, biotin carboxylase subunit: accC (IPI25_02745); acetyl-CoA carboxylase carboxyl transferase subunit alpha: IPI25_10045; acetyl-CoA carboxylase carboxyl transferase subunit beta: IPI25_13295; acetyl-CoA carboxylase biotin carboxyl carrier protein: accB (IPI25_02740).
  Crotonoyl-CoA <=> (S)-3-Hydroxybutanoyl-CoA. (S)-3-Hydroxybutanoyl-CoA <=> Crotonoyl-CoA + H2O (R03026, EC 4.2.1.150). Catalysed by short-chain-enoyl-CoA hydratase: IPI25_09105.
  Glyoxylate + L-Glutamate => 2-Oxoglutarate + Glycine. Glycine + 2-Oxoglutarate <=> Glyoxylate + L-Glutamate (R00372, EC 2.6.1.44). Catalysed by alanine-glyoxylate transaminase / (R)-3-amino-2-methylpropionate-pyruvate transaminase: IPI25_09690.
  Glyoxylate => Glycine. L-Alanine + Glyoxylate <=> Pyruvate + Glycine (R00369, EC 2.6.1.44). Catalysed by alanine-glyoxylate transaminase / (R)-3-amino-2-methylpropionate-pyruvate transaminase: IPI25_09690.
  Glycine => L-Serine. 5,10-Methylenetetrahydrofolate + Glycine + H2O <=> Tetrahydrofolate + L-Serine (R00945, EC 2.1.2.1). Catalysed by glycine hydroxymethyltransferase: IPI25_11590.
  (S)-Malate <=> Pyruvate. (S)-Malate + NAD+ <=> Pyruvate + CO2 + NADH + H+ (R00214, EC 1.1.1.38). Catalysed by malate dehydrogenase (oxaloacetate-decarboxylating): IPI25_04610.
  Acetate <=> Acetyl phosphate. ATP + Acetate <=> ADP + Acetyl phosphate (R00315, EC 2.7.2.1). Catalysed by acetate kinase: IPI25_11915.
  Acetate => Acetyl-CoA. ATP + Acetate + CoA <=> AMP + Diphosphate + Acetyl-CoA (R00235, EC 6.2.1.1). Catalysed by acetyl-CoA synthetase: acsA (IPI25_07745).
  Acetyl-CoA => 5-Methyl-5,6,7,8-tetrahydromethanopterin. Acetyl-CoA + 5,6,7,8-Tetrahydromethanopterin <=> CoA + 5-Methyl-5,6,7,8-tetrahydromethanopterin + CO (R09096). Catalysed by acetyl-CoA decarbonylase/synthase, CODH/ACS complex subunit delta: IPI25_11055; acetyl-CoA decarbonylase/synthase, CODH/ACS complex subunit gamma: IPI25_11070.
  Oxaloacetate => Phosphoenolpyruvate. ATP + Oxaloacetate <=> ADP + Phosphoenolpyruvate + CO2 (R00341, EC 4.1.1.49). Catalysed by phosphoenolpyruvate carboxykinase (ATP): IPI25_02085.
  CO => Acetyl-CoA. Acetyl-CoA + Tetrahydrosarcinapterin <=> CoA + 5-Methyl-H4SPT + CO (R10219). Catalysed by acetyl-CoA decarbonylase/synthase, CODH/ACS complex subunit delta: IPI25_11055; acetyl-CoA decarbonylase/synthase, CODH/ACS complex subunit gamma: IPI25_11070.
  D-Ribose 5-phosphate <=> 5-Phospho-alpha-D-ribose 1-diphosphate. ATP + D-Ribose 5-phosphate <=> AMP + 5-Phospho-alpha-D-ribose 1-diphosphate (R01049, EC 2.7.6.1). Catalysed by ribose-phosphate pyrophosphokinase: IPI25_12745.
  2-Oxoglutarate <=> L-Glutamate. L-Glutamate + NADP+ + H2O <=> 2-Oxoglutarate + Ammonia + NADPH + H+ (R00248, EC 1.4.1.3). Catalysed by glutamate dehydrogenase (NAD(P)+): IPI25_14015.
  2-Oxoglutarate => Succinyl-CoA. 2-Oxoglutarate + CoA + NAD+ <=> Succinyl-CoA + CO2 + NADH + H+ (R08549, EC 1.2.1.105). Catalysed by dihydrolipoyl dehydrogenase: IPI25_05765.
  alpha-D-Glucose 6-phosphate <=> beta-D-Fructose 6-phosphate (R02740, EC 5.3.1.9). Catalysed by glucose-6-phosphate isomerase: pgi; transaldolase / glucose-6-phosphate isomerase: IPI25_11980.

[Modules complete in this genome]
  Cysteine biosynthesis, serine => cysteine (M00021)
  Formaldehyde assimilation, ribulose monophosphate pathway (M00345)
  Citrate cycle, first carbon oxidation, oxaloacetate => 2-oxoglutarate (M00010)
  Pentose phosphate pathway (Pentose phosphate cycle) (M00004)
  PRPP biosynthesis, ribose-5P => PRPP (M00005)
  Pentose phosphate pathway, oxidative phase, glucose-6P => ribulose-5P (M00006)
  Reductive acetyl-CoA pathway (Wood-Ljungdahl pathway) (M00377)
  Pentose phosphate pathway, non-oxidative phase, fructose-6P => ribose-5P (M00007)
  CAM (Crassulacean acid metabolism), dark (M00168)
  Pyruvate oxidation, pyruvate => acetyl-CoA (M00307)
